One subsystem of Path2Models BMID000000142634, a genome-scale metabolic model of Lactobacillus johnsonii DPC 6026: 5 reactions and 5 genes.
The model assigns no subsystems; reactions are grouped by the KEGG pathway of their KEGG reaction, so a group may be only a fragment of its pathway. Arrows are two-way because the pipeline did not curate directions.

reaction | equation | compartment | EC | gene rule | PMID
L-Glutamine amidohydrolase | H2O + L-glutamine zwitterion <-> NH4(+) + L-glutamate | intracellular | 1.4.1.13, 1.4.7.1, 3.5.1.2, 3.5.1.38, 4.3.3.6, 6.3.5.4, 6.3.5.5 | LJP_0525 or LJP_1353c | -
glutamate racemase | L-glutamate <-> D-glutamate | intracellular | 5.1.1.3 | LJP_0469 | -
UDP-N-acetylmuramoyl-L-alanine:D-glutamate ligase(ADP-forming) | H(+) + ADP + phosphate + UDP-N-acetylmuramoyl-L-alanyl-D-glutamate(4-) <-> UDP-N-acetylmuramoyl-L-alaninate(3-) + ATP + D-glutamate | intracellular | 6.3.2.9 | LJP_1184c | -
D-Glutamine amidohydrolase | NH4(+) + D-glutamate <-> D-glutamine + H2O | intracellular | 3.5.1.2, 3.5.1.35, 3.5.1.38 | LJP_0525 | -
UDP-N-acetylmuramate:L-alanine ligase (ADP-forming) | H(+) + UDP-N-acetylmuramoyl-L-alaninate(3-) + ADP + phosphate <-> ATP + L-alanine zwitterion + UDP-N-acetyl-alpha-D-muramate | intracellular | 6.3.2.8 | LJP_1405c | -

Subsystem: D-Glutamine and D-glutamate metabolism